HOT1A3_annotate_genome_nogap_model_SEED_model (wosnat/HOT1A3-model): Nicotinate and nicotinamide metabolism
Organism: an organism or community that the file does not name
11 reactions and 14 genes.
The model file names no subsystems; reactions are grouped by the subsystem or pathway that their identifiers have in BiGG, VMH, KEGG or MetaCyc, so a group may be only a fragment of its pathway.

reaction | equation | compartment | EC | gene rule | PMID
rxn00083_c0: NADPH:NAD+ oxidoreductase (B-specific) | NAD + NADPH -> NADH + NADP | cytosol_0 | 1.6.1.1, 1.6.1.2, 1.6.1.3 | ACZ81_RS16255 or ACZ81_RS18900 | -
rxn00077_c0: ATP:NAD+ 2'-phosphotransferase | ATP + NAD <-> NADP + ADP + H+ | cytosol_0 | 2.7.1.23 | ACZ81_RS06990 | -
rxn00338_c0: L aspartate oxygen oxidoreductase | O2 + L-Aspartate -> H2O2 + H+ + Iminoaspartate | cytosol_0 | 1.4.3.16 | ACZ81_RS13140 | -
rxn02988_c0: glycerone phosphate iminosuccinate alkyltransferase cyclizing | Glycerone-phosphate + Iminoaspartate -> 2 H2O + Phosphate + Quinolinate | cytosol_0 | 2.5.1.72 | ACZ81_RS06460 | -
rxn02402_c0: Nicotinate nucleotide pyrophosphate phosphoribosyltransferase carboxylating | H+ + PRPP + Quinolinate -> CO2 + PPi + Nicotinate ribonucleotide | cytosol_0 | 2.4.2.19 | ACZ81_RS14680 | -
rxn02400_c0: Nicotinate D-ribonucleotide phosphohydrolase | H2O + Nicotinate ribonucleotide -> Phosphate + Nicotinate D-ribonucleoside | cytosol_0 | 3.1.3.5 | ACZ81_RS02275 or ACZ81_RS04010 or ACZ81_RS03135 | -
rxn02155_c0: ATP:nicotinamide-nucleotide adenylyltransferase | ATP + Nicotinate ribonucleotide <-> PPi + Deamido-NAD | cytosol_0 | 2.7.7.1, 2.7.7.18 | ACZ81_RS07965 or ACZ81_RS17255 or ACZ81_RS09325 | -
rxn00138_c0: deamido NAD plus ammonia ligase AMP forming | ATP + NH3 + Deamido-NAD -> NAD + PPi + AMP + 2 H+ | cytosol_0 | 6.3.1.5, 6.3.5.1 | ACZ81_RS13180 | -
rxn01670_c0: Nicotinamide ribonucleotide phosphohydrolase | H2O + Nicotinamide ribonucleotide -> Phosphate + N-Ribosylnicotinamide | cytosol_0 | 3.1.3.5 | ACZ81_RS02275 or ACZ81_RS03135 or ACZ81_RS04010 | -
rxn01671_c0: ATP:N-ribosylnicotinamide 5'-phosphotransferase | ATP + N-Ribosylnicotinamide -> ADP + H+ + Nicotinamide ribonucleotide | cytosol_0 | 2.7.1.22 | ACZ81_RS13260 | -
rxn00105_c0: ATP:nicotinamide-nucleotide adenylyltransferase | ATP + Nicotinamide ribonucleotide -> NAD + PPi | cytosol_0 | 2.7.7.1, 2.7.7.18 | ACZ81_RS07965 or ACZ81_RS17255 or ACZ81_RS09325 | -

Genes: ACZ81_RS16255, ACZ81_RS18900, ACZ81_RS06990, ACZ81_RS06460, ACZ81_RS02275, ACZ81_RS04010, ACZ81_RS03135, ACZ81_RS14680, ACZ81_RS07965, ACZ81_RS17255, ACZ81_RS09325, ACZ81_RS13260, ACZ81_RS13140, ACZ81_RS13180